Inositol phosphate metabolism in Streptococcus agalactiae MRI Z1 201
Subsystem of AGORA2 Streptococcus agalactiae MRI Z1 201, a genome-scale metabolic model of Streptococcus agalactiae MRI Z1 201, version 2.01. It holds 6 reactions and 5 genes.

- ATP + myo-inositol 1,3,4,6-tetrakisphosphate(8-) → ADP + H+ + myo-inositol 1,3,4,5,6-pentakisphosphate(10-) in the cytosol. ATP:1D-Myo-Inositol-1, 3, 4, 6-Tetrakisphosphate 5-Phosphotransferase (EC 2.7.1.140), encoded by SAG0114_RS0108995 or WP_000604238.1.
- H2O + myo-inositol hexakisphosphate(12-) ⇌ myo-inositol 1,3,4,5,6-pentakisphosphate(10-) + phosphate in the cytosol. myo-Inositol-hexakisphosphate 6-phosphohydrolase, encoded by SAG0114_RS0109805.
- H2O + 1D-myo-inositol 1-phosphate(2-) → myo-inositol + phosphate in the cytosol. Myo-Inositol 1-Phosphatase (EC 3.1.3.25), encoded by SAG0114_RS0102275.
- H2O + 1D-myo-inositol 3-phosphate(2-) → myo-inositol + phosphate in the cytosol. Myo-Inositol 3-Phosphatase (EC 3.1.3.25), encoded by SAG0114_RS0102275.
- H2O + 1D-myo-inositol 4-phosphate(2-) → myo-inositol + phosphate in the cytosol. Myo-Inositol 4-Phosphatase (EC 3.1.3.25), encoded by SAG0114_RS0102275.
- ATP + 1-phosphatidyl-1D-myo-inositol 4-phosphate(3-) ⇌ ADP + H+ + phosphatidylinositol 4,5-bisphosphate in the cytosol. ATP:1-phosphatidyl-1D-myo-inositol-4-phosphate 5-phosphotransferase, encoded by QOR44_RS03075 [WP_001127193.1].

Genes: SAG0114_RS0108995, WP_000604238.1, SAG0114_RS0102275, SAG0114_RS0109805, QOR44_RS03075